Glutamate metabolism in an organism or community that the file does not name
Subsystem of NT5072 (franciscozorrilla/melanie_screen_GEMs), a genome-scale metabolic model of an organism or community that the file does not name. It holds 3 reactions and 2 genes.
The model file names no subsystems; reactions are grouped by the subsystem or pathway that their identifiers have in BiGG, VMH, KEGG or MetaCyc, so a group may be only a fragment of its pathway.

1. Glutamine synthetase, EC 6.3.1.2
   ATP + L-Glutamate + Ammonium => ADP + L-Glutamine + H+ + Phosphate  (cytosol)
   Genes: NZ_JVGP01000022_1_53

2. Glutamate dehydrogenase (NADP), EC 1.4.1.4
   L-Glutamate + H2O + Nicotinamide adenine dinucleotide phosphate <=> 2-Oxoglutarate + H+ + Nicotinamide adenine dinucleotide phosphate - reduced + Ammonium  (cytosol)
   Genes: NZ_JVGP01000008_1_20

3. Glutaminase, EC 6.3.5.5
   L-Glutamine + H2O => L-Glutamate + Ammonium  (periplasm)

Genes: NZ_JVGP01000022_1_53, NZ_JVGP01000008_1_20